Cell Envelope Biosynthesis in Staphylococcus lugdunensis HKU09 01
Subsystem of EMBL GEMs Staphylococcus lugdunensis HKU09 01, a genome-scale metabolic model of Staphylococcus lugdunensis HKU09 01. It holds 40 reactions and 23 genes.
The model file names no subsystems; reactions are grouped by the subsystem or pathway that their identifiers have in BiGG, VMH, KEGG or MetaCyc, so a group may be only a fragment of its pathway.

reaction | equation | compartment | EC | gene rule | PMID
3-hydroxyacyl-[acyl-carrier-protein] dehydratase (n-C14:0) | (R)-3-Hydroxytetradecanoyl-[acyl-carrier protein] → H2O + Trans-Tetradec-2-enoyl-[acyl-carrier protein] | cytosol | 4.2.1.59 | - | -
Enoyl-[acyl-carrier-protein] reductase (NADH) (n-C14:0) | H+ + NADH + Trans-Tetradec-2-enoyl-[acyl-carrier protein] → Myristoyl-ACP (n-C14:0ACP) + NAD+ | cytosol | 2.3.1.- | WP_002478474.1 | -
Acyl-[acyl-carrier-protein] synthetase  (n-C18:0) | Acyl carrier protein + ATP + Octadecanoate (n-C18:0) → AMP + Octadecanoyl-ACP (n-C18:0ACP) + Diphosphate | cytosol | 6.2.1.20 | - | -
Acyl-[acyl-carrier-protein] synthetase  (n-C12:0) | Acyl carrier protein + ATP + Dodecanoate (n-C12:0) → AMP + Dodecanoyl-ACP (n-C12:0ACP) + Diphosphate | cytosol | 6.2.1. | - | -
D-alanine-D-alanine ligase (reversible) | 2 D-Alanine + ATP ⇌ ADP + D-Alanyl-D-alanine + H+ + Phosphate | cytosol | 6.3.2.4 | AL499_RS11190 [WP_002461204_1] | -
UDP-N-acetylmuramoyl-L-alanyl-D-glutamyl-meso-2,6-diaminopimeloyl-D-alanyl-D-alanine synthetase | D-Alanyl-D-alanine + ATP + UDP-N-acetylmuramoyl-L-alanyl-D-gamma-glutamyl-meso-2,6-diaminopimelate → ADP + H+ + Phosphate + UDP-N-acetylmuramoyl-L-alanyl-D-glutamyl-meso-2,6-diaminopimeloyl-D-alanyl-D-alanine | cytosol | 6.3.2.10 | WP_002478974.1 | -
Phospho-N-acetylmuramoyl-pentapeptide-transferase (meso-2,6-diaminopimelate) | Undecaprenyl phosphate + UDP-N-acetylmuramoyl-L-alanyl-D-glutamyl-meso-2,6-diaminopimeloyl-D-alanyl-D-alanine → Undecaprenyl-diphospho-N-acetylmuramoyl-L-alanyl-D-glutamyl-meso-2,6-diaminopimeloyl-D-alanyl-D-alanine + UMP | cytosol | 2.7.8.13 | WP_002478331.1 | -
UDP-N-acetylglucosamine-N-acetylmuramyl-(pentapeptide)pyrophosphoryl-undecaprenol N-acetylglucosamine transferase | UDP-N-acetyl-D-glucosamine + Undecaprenyl-diphospho-N-acetylmuramoyl-L-alanyl-D-glutamyl-meso-2,6-diaminopimeloyl-D-alanyl-D-alanine → H+ + Undecaprenyl-diphospho-N-acetylmuramoyl-(N-acetylglucosamine)-L-ala-D-glu-meso-2,6-diaminopimeloyl-D-ala-D-ala + UDP | cytosol | 2.4.1.227 | AL499_RS01920 [WP_002459156_1] | -
Ethanolamine ammonia-lyase | Ethanolamine → Acetaldehyde + Ammonium | cytosol | 4.3.1.7 | - | -
Fatty-acid-CoA thioesterase (tetradecanoate) | H2O + Tetradecanoyl-CoA (n-C14:0CoA) → CoA + H+ + Tetradecanoate (n-C14:0) | cytosol | 3.1.2.2 | AL499_RS11855 [WP_002461325_1] | -
Fatty-acid-CoA thioesterase (hexadecanoate) | H2O + Palmitoyl-CoA (n-C16:0CoA) → CoA + H+ + Hexadecanoate (n-C16:0) | cytosol | 3.1.2.22 | AL499_RS11855 [WP_002461325_1] | -
Acyl-[acyl-carrier-protein] synthetase  (n-C16:0) | Acyl carrier protein + ATP + Hexadecanoate (n-C16:0) → AMP + Palmitoyl-ACP (n-C16:0ACP) + Diphosphate | cytosol | 6.2.1.20 | - | -
Fatty-acid-CoA thioesterase (hexadecenoate) | H2O + Hexadecenoyl-CoA (n-C16:1CoA) → CoA + H+ + Hexadecenoate (n-C16:1) | cytosol | - | AL499_RS11855 [WP_002461325_1] | -
Fatty-acid-CoA thioesterase (octadecenoate) | H2O + Octadecenoyl-CoA (n-C18:1CoA) → CoA + H+ + Octadecenoate (n-C18:1) | cytosol | - | - | -
Fatty-acid-CoA ligase (tetradecenoate transport via vectoral Co-A coupling) | ATP [cytosol] + CoA [cytosol] + H+ [periplasm] + Tetradecenoate (n-C14:1) [periplasm] → AMP [cytosol] + H+ [cytosol] + Diphosphate [cytosol] + Tetradecenoyl-CoA (n-C14:1CoA) [cytosol] | several | - | - | -
Fatty-acid-CoA thioesterase (tetradecenoate) | H2O + Tetradecenoyl-CoA (n-C14:1CoA) → CoA + H+ + Tetradecenoate (n-C14:1) | cytosol | - | - | -
Acyl-[acyl-carrier-protein] synthetase  (n-C14:1) | Acyl carrier protein + ATP + Tetradecenoate (n-C14:1) → AMP + Diphosphate + Cis-tetradec-7-enoyl-[acyl-carrier protein] (n-C14:1) | cytosol | 6.2.1.20 | - | -
Glucosamine-1-phosphate N-acetyltransferase | Acetyl-CoA + D-Glucosamine 1-phosphate → N-Acetyl-D-glucosamine 1-phosphate + CoA + H+ | cytosol | 2.3.1.157 | WP_002479487.1 | -
UDP-N-acetylglucosamine diphosphorylase | N-Acetyl-D-glucosamine 1-phosphate + H+ + UTP → Diphosphate + UDP-N-acetyl-D-glucosamine | cytosol | 2.7.7.23 | WP_002479487.1 or WP_002492297.1 | -
UDP-N-acetylglucosamine 1-carboxyvinyltransferase | Phosphoenolpyruvate + UDP-N-acetyl-D-glucosamine → Phosphate + UDP-N-acetyl-3-O-(1-carboxyvinyl)-D-glucosamine | cytosol | 2.5.1.7 | murA [WP_002461223_1] or AL499_RS10980 [WP_002461253_1] | -
UDP-N-acetylenolpyruvoylglucosamine reductase | H+ + NADPH + UDP-N-acetyl-3-O-(1-carboxyvinyl)-D-glucosamine → NADP+ + UDP-N-acetylmuramate | cytosol | 1.3.1.98 | murB [WP_037540664_1] | -
UDP-N-acetylmuramoyl-L-alanine synthetase | L-Alanine + ATP + UDP-N-acetylmuramate → ADP + H+ + Phosphate + UDP-N-acetylmuramoyl-L-alanine | cytosol | 6.3.2.8 | murC [WP_002492632_1] | -
UDP-N-acetylmuramoyl-L-alanyl-D-glutamate synthetase | ATP + D-Glutamate + UDP-N-acetylmuramoyl-L-alanine → ADP + H+ + Phosphate + UDP-N-acetylmuramoyl-L-alanyl-D-glutamate | cytosol | 6.3.2.9 | murD [WP_002478330_1] | -
UDP-N-acetylmuramoyl-L-alanyl-D-glutamyl-meso-2,6-diaminopimelate synthetase | Meso-2,6-Diaminoheptanedioate + ATP + UDP-N-acetylmuramoyl-L-alanyl-D-glutamate → ADP + H+ + Phosphate + UDP-N-acetylmuramoyl-L-alanyl-D-gamma-glutamyl-meso-2,6-diaminopimelate | cytosol | 6.3.2.13 | WP_002477955.1 or AL499_RS03595 [WP_002478408_1] | -
UTP-glucose-1-phosphate uridylyltransferase (irreversible) | D-Glucose 1-phosphate + H+ + UTP → Diphosphate + UDPglucose | cytosol | 2.7.7.9 | galU [WP_002460395_1] | -
Glutamine-fructose-6-phosphate transaminase | D-Fructose 6-phosphate + L-Glutamine → D-Glucosamine 6-phosphate + L-Glutamate | cytosol | 2.6.1.16 | glmS [WP_002478930_1] | -
Phosphoglucosamine mutase | D-Glucosamine 1-phosphate ⇌ D-Glucosamine 6-phosphate | cytosol | 5.4.2.10 | WP_002478929.1 | -
Glutamate racemase | D-Glutamate ⇌ L-Glutamate | cytosol | 5.1.1.3 | WP_002478338.1 | -
Murein D,D-carboxypeptidase (murein5p3p) (periplasm) | H2O + Two linked disacharide pentapeptide and tripeptide murein units (uncrosslinked, middle of chain) → D-Alanine + Two linked disacharide tetrapeptide and tripeptide murein units (uncrosslinked, middle of chain) | extracellular space | 3.4.16.4 | WP_002479401.1 | -
Myo-inositol 1-phosphatase | H2O + 1D-myo-Inositol 1-phosphate → Myo-Inositol + Phosphate | cytosol | 3.1.3.25 | WP_002459411.1 or WP_012990761.1 | -
Murein polymerizing transglycosylase | 2 Undecaprenyl-diphospho-N-acetylmuramoyl-(N-acetylglucosamine)-L-ala-D-glu-meso-2,6-diaminopimeloyl-D-ala-D-ala → 2 H+ + Two linked disacharide pentapeptide murein units (uncrosslinked, middle of chain) + 2 Undecaprenyl diphosphate | extracellular space | - | WP_002459099.1 | -
Murein crosslinking transpeptidase 1A:(A2pm->D-ala) (periplasm) | Two linked disacharide pentapeptide murein units (uncrosslinked, middle of chain) → D-Alanine + Two disacharide linked murein units, pentapeptide crosslinked tetrapeptide (A2pm->D-ala) (middle of chain) | extracellular space | - | WP_002459099.1 | -
Murein D,D-carboxypeptidase (murein5px4p) (periplasm) | H2O + Two disacharide linked murein units, pentapeptide crosslinked tetrapeptide (A2pm->D-ala) (middle of chain) → D-Alanine + Two disacharide linked murein units, tetrapeptide corsslinked tetrapeptide (A2pm->D-ala) (middle of chain) | extracellular space | 3.4.16.4 | WP_002479401.1 | -
Murein crosslinking transpeptidase 1B:(A2pm->A2pm) (periplasm) | Two linked disacharide pentapeptide murein units (uncrosslinked, middle of chain) → D-Alanyl-D-alanine + Two disacharide linked murein units, pentapeptide corsslinked tripeptide (A2pm->A2pm) (middle of chain) | extracellular space | - | WP_002459099.1 | -
Murein D,D-carboxypeptidase (murein5p5p) (periplasm) | H2O + Two linked disacharide pentapeptide murein units (uncrosslinked, middle of chain) → D-Alanine + Two linked disacharide pentapeptide and tetrapeptide murein units (uncrosslinked, middle of chain) | extracellular space | 3.4.16.4 | WP_002479401.1 | -
Murein D,D-carboxypeptidase (murein5p4p) (periplasm) | H2O + Two linked disacharide pentapeptide and tetrapeptide murein units (uncrosslinked, middle of chain) → D-Alanine + Two linked disacharide tetrapeptide murein units (uncrosslinked, middle of chain) | extracellular space | 3.4.16.4 | WP_002479401.1 | -
Murein polymerizing transglycosylase 2 (three linked units) | Two linked disacharide pentapeptide murein units (uncrosslinked, middle of chain) + Undecaprenyl-diphospho-N-acetylmuramoyl-(N-acetylglucosamine)-L-ala-D-glu-meso-2,6-diaminopimeloyl-D-ala-D-ala → H+ + Three linked disacharide pentapeptide murein units (uncrosslinked, middle of chain) + Undecaprenyl diphosphate | extracellular space | - | WP_002459099.1 | -
Murein crosslinking transpeptidase 1A:(A2pm->D-ala) (periplasm) | Three linked disacharide pentapeptide murein units (uncrosslinked, middle of chain) → 2 D-Alanine + Three disacharide linked murein units (pentapeptide crosslinked tetrapeptide (A2pm->D-ala) tetrapeptide corsslinked tetrapeptide (A2pm->D-ala)) (middle of chain) | extracellular space | - | WP_002459099.1 | -
Murein D,D-carboxypeptidase (murein5px4px4p) (periplasm) | H2O + Three disacharide linked murein units (pentapeptide crosslinked tetrapeptide (A2pm->D-ala) tetrapeptide corsslinked tetrapeptide (A2pm->D-ala)) (middle of chain) → D-Alanine + Three disacharide linked murein units (tetrapeptide crosslinked tetrapeptide (A2pm->D-ala) & tetrapeptide corsslinked tetrapeptide (A2pm->D-ala)) (middle of chain) | extracellular space | 3.4.16.4 | WP_002479401.1 | -
Undecaprenyl-diphosphatase | H2O + Undecaprenyl diphosphate → H+ + Phosphate + Undecaprenyl phosphate | cytosol | - | - | -

Genes: AL499_RS11190, WP_002478474.1, AL499_RS11855, WP_002479487.1, galU, glmS, WP_002478338.1, WP_002459099.1, WP_002479401.1, WP_002459411.1, WP_012990761.1, WP_002478331.1, WP_002478929.1, WP_002477955.1, AL499_RS03595, murA, AL499_RS10980, WP_002492297.1, AL499_RS01920, murD, murC, murB, WP_002478974.1